One subsystem of Mada106 (Talon-Jost/SynCom), a genome-scale metabolic model of an organism or community that the file does not name: 12 reactions and 4 genes.

reaction | equation | compartment | EC | gene rule | PMID
D-Ribose 1,5-phosphomutase | Ribose 1-phosphate <=> ribose-5-phosphate | cytosol | 5.4.2.2, 2.7.5.1 | gnl_DSMZ_unitig_0_quiver_consensus_2275765_2274350 or gnl_DSMZ_unitig_0_quiver_consensus_2343976_2345406 | -
alpha-D-Hexose 1-phosphate 1,6-phosphomutase | alpha-D-Hexose 1-phosphate <=> alpha-D-Hexose 6-phosphate | cytosol | 5.4.2.2, 2.7.5.1 | gnl_DSMZ_unitig_0_quiver_consensus_2275765_2274350 or gnl_DSMZ_unitig_0_quiver_consensus_2343976_2345406 | -
1,4-alpha-D-Glucan:orthophosphate alpha-D-glucosyltransferase | Phosphate + Starch => Glucose-1-phosphate + Amylose | cytosol | 2.4.1.1 | gnl_DSMZ_unitig_0_quiver_consensus_869821_871905 | -
alpha-D-Glucose 1-phosphate 1,6-phosphomutase | Glucose-1-phosphate <=> D-glucose-6-phosphate | cytosol | 5.4.2.2, 2.7.5.1 | gnl_DSMZ_unitig_0_quiver_consensus_2275765_2274350 or gnl_DSMZ_unitig_0_quiver_consensus_2343976_2345406 | -
glycogen phosphorylase | Phosphate + branching glycogen <=> Glucose-1-phosphate + glycogen(n-1)branch | cytosol | 2.4.1.1 | gnl_DSMZ_unitig_0_quiver_consensus_869821_871905 | -
alpha-D-glucose 1,6-phosphomutase | Glucose-1-phosphate <=> beta-D-Glucose 6-phosphate | cytosol | 5.4.2.2, 2.7.5.1 | gnl_DSMZ_unitig_0_quiver_consensus_2275765_2274350 or gnl_DSMZ_unitig_0_quiver_consensus_2343976_2345406 | -
Amylomaltase (maltotriose) | Maltose + Amylotriose <=> D-Glucose + Maltotetraose | cytosol | 2.4.1.25, 2.4.1.3 | gnl_DSMZ_unitig_0_quiver_consensus_641648_643732 | -
Amylomaltase (maltotetraose) | Maltose + Maltotetraose <=> D-Glucose + Maltopentaose | cytosol | 2.4.1.25, 2.4.1.3 | gnl_DSMZ_unitig_0_quiver_consensus_641648_643732 | -
Amylomaltase (maltopentaose) | Maltose + Maltopentaose <=> D-Glucose + Maltohexaose | cytosol | 2.4.1.25, 2.4.1.3 | gnl_DSMZ_unitig_0_quiver_consensus_641648_643732 | -
Amylomaltase (maltohexaose) | Maltose + Maltohexaose <=> D-Glucose + Maltoheptaose | cytosol | 2.4.1.25, 2.4.1.3 | gnl_DSMZ_unitig_0_quiver_consensus_641648_643732 | -
D-Ribose 1,5-phosphomutase | Ribose 1-phosphate <=> alpha-D-Ribose 5-phosphate | cytosol | 5.4.2.2, 2.7.5.1 | gnl_DSMZ_unitig_0_quiver_consensus_2275765_2274350 or gnl_DSMZ_unitig_0_quiver_consensus_2343976_2345406 | -
R06185 | Phosphate + Dextrin => Glucose-1-phosphate + Amylose | cytosol | 2.4.1.1 | gnl_DSMZ_unitig_0_quiver_consensus_869821_871905 | -

Subsystem: starch degradation V